One subsystem of Generated by homology with MetaCyc database (JunGeng/Microbiota-D3), a genome-scale metabolic model of Lachnospiraceae bacterium: 4 reactions and 2 genes.

- methylglyoxal + NADPH + H+ => acetol + NADP+ in the system. methylglyoxal reductase, encoded by WP_009253619.1 or WP_009253869.1. Rhea 27986; KEGG R02528.
- (Z)-3-hexanal + NADPH + H+ => (3Z)-hex-3-en-1-ol + NADP+ in the system. cis-3-hexenal reductase;cis-3-hexenal reducatase, encoded by WP_009253619.1. PMID 21169366.
- NADPH + H+ + (E)-2-hexenal => NADP+ + (E)-2-hexenol in the system. trans-2-hexenal reducatase;trans-2-hexenal reductase;trans-hexenal reductase (EC 1.1.1.2), encoded by WP_009253619.1. PMID 21169366.
- (E)-2-pentenal + NADPH + H+ => (E)-2-pentenol + NADP+ in the system. trans-2-pentenal reductase;trans-2-pentenal reducatase;trans-pentenal reductase, encoded by WP_009253619.1. PMID 21169366.

Subsystem: detoxification of reactive carbonyls in chloroplasts